A KEGG organism pathway
Organism: Erysipelothrix larvae (Prokaryotes > Bacteria > other Bacillota > Erysipelothrix)
Genes are placed on KEGG's reference pathway by orthology. The organism may not use every step.

[Reaction sequence 1]
1. alpha-D-Glucose => alpha-D-Glucose 6-phosphate. ATP + alpha-D-Glucose <=> ADP + alpha-D-Glucose 6-phosphate (R01786, EC 2.7.1.2). Catalysed by glucokinase: AOC36_05305.
2. alpha-D-Glucose 6-phosphate <=> D-Fructose 6-phosphate (R13199, EC 5.3.1.9). Catalysed by glucose-6-phosphate isomerase: AOC36_01780.
3. D-Fructose 6-phosphate => D-Fructose 1,6-bisphosphate. ATP + D-Fructose 6-phosphate <=> ADP + D-Fructose 1,6-bisphosphate (R00756, EC 2.7.1.11). Catalysed by 6-phosphofructokinase 1: AOC36_05315; ATP-dependent phosphofructokinase / diphosphate-dependent phosphofructokinase: AOC36_04045.
4. D-Fructose 1,6-bisphosphate <=> Glycerone phosphate + D-Glyceraldehyde 3-phosphate (R01068, EC 4.1.2.13). Catalysed by fructose-bisphosphate aldolase, class I: AOC36_05120; fructose-bisphosphate aldolase, class II: AOC36_08290, AOC36_11235.
5. Glycerone phosphate <=> D-Glyceraldehyde 3-phosphate. D-Glyceraldehyde 3-phosphate <=> Glycerone phosphate (R01015, EC 5.3.1.1). Catalysed by triosephosphate isomerase (TIM): AOC36_07875.
6. D-Glyceraldehyde 3-phosphate <=> 3-Phospho-D-glyceroyl phosphate. D-Glyceraldehyde 3-phosphate + Orthophosphate + NAD+ <=> 3-Phospho-D-glyceroyl phosphate + NADH + H+ (R01061, EC 1.2.1.12). Catalysed by glyceraldehyde 3-phosphate dehydrogenase (phosphorylating): AOC36_00640.
7. 3-Phospho-D-glyceroyl phosphate <=> 3-Phospho-D-glycerate. ATP + 3-Phospho-D-glycerate <=> ADP + 3-Phospho-D-glyceroyl phosphate (R01512, EC 2.7.2.3). Catalysed by phosphoglycerate kinase: AOC36_07880.
8. 3-Phospho-D-glycerate <=> 2-Phospho-D-glycerate. 2-Phospho-D-glycerate <=> 3-Phospho-D-glycerate (R01518, EC 5.4.2.11, 5.4.2.12). Catalysed by 2,3-bisphosphoglycerate-dependent phosphoglycerate mutase: gpmA (AOC36_03445); 2,3-bisphosphoglycerate-independent phosphoglycerate mutase: AOC36_04235.
9. 2-Phospho-D-glycerate <=> Phosphoenolpyruvate. 2-Phospho-D-glycerate <=> Phosphoenolpyruvate + H2O (R00658, EC 4.2.1.11). Catalysed by enolase 1/2/3: eno (AOC36_07870).
10. Phosphoenolpyruvate => Pyruvate. ATP + Pyruvate <=> ADP + Phosphoenolpyruvate (R00200, EC 2.7.1.40). Catalysed by pyruvate kinase: AOC36_05310.

[Reaction sequence 2]
1. beta-D-Glucose 6-phosphate => D-Glucono-1,5-lactone 6-phosphate. beta-D-Glucose 6-phosphate + NADP+ <=> D-Glucono-1,5-lactone 6-phosphate + NADPH + H+ (R02736, EC 1.1.1.363, 1.1.1.49). Catalysed by glucose-6-phosphate 1-dehydrogenase: AOC36_03435. Alternatively: beta-D-Glucose 6-phosphate + NAD+ <=> D-Glucono-1,5-lactone 6-phosphate + NADH + H+ (R10907, EC 1.1.1.363). Catalysed by glucose-6-phosphate 1-dehydrogenase: AOC36_03435.
2. D-Glucono-1,5-lactone 6-phosphate => 6-Phospho-D-gluconate. D-Glucono-1,5-lactone 6-phosphate + H2O <=> 6-Phospho-D-gluconate (R02035, EC 3.1.1.31). Catalysed by 6-phosphogluconolactonase: AOC36_09995.
3. 6-Phospho-D-gluconate => D-Ribulose 5-phosphate. 6-Phospho-D-gluconate + NADP+ <=> D-Ribulose 5-phosphate + CO2 + NADPH + H+ (R01528, EC 1.1.1.44). Catalysed by 6-phosphogluconate dehydrogenase: AOC36_03440. Alternatively: 6-Phospho-D-gluconate + NAD+ <=> D-Ribulose 5-phosphate + CO2 + NADH + H+ (R10221, EC 1.1.1.343). Catalysed by 6-phosphogluconate dehydrogenase: AOC36_03440.

[Reaction sequence 3]
1. Glycine + Lipoylprotein <=> [Protein]-S8-aminomethyldihydrolipoyllysine + CO2 (R03425, EC 1.4.4.2). Catalysed by glycine cleavage system P protein (glycine dehydrogenase) subunit 1: AOC36_10240; glycine cleavage system P protein (glycine dehydrogenase) subunit 2: AOC36_10235.
2. [Protein]-S8-aminomethyldihydrolipoyllysine + Tetrahydrofolate <=> Dihydrolipoylprotein + 5,10-Methylenetetrahydrofolate + Ammonia (R04125, EC 2.1.2.10). Catalysed by glycine cleavage system T protein (aminomethyltransferase): AOC36_10250.
3. Dihydrolipoylprotein => Lipoylprotein. Dihydrolipoylprotein + NAD+ <=> Lipoylprotein + NADH + H+ (R03815, EC 1.8.1.4). Catalysed by dihydrolipoyl dehydrogenase: AOC36_03650, AOC36_03900.
4. From the substrate of step 2: Glycine + Tetrahydrofolate => Ammonia + 5,10-Methylenetetrahydrofolate. Glycine + Tetrahydrofolate + NAD+ <=> 5,10-Methylenetetrahydrofolate + Ammonia + CO2 + NADH + H+ (R01221, EC 1.4.1.27). Catalysed by glycine cleavage system P protein (glycine dehydrogenase) subunit 1: AOC36_10240; glycine cleavage system P protein (glycine dehydrogenase) subunit 2: AOC36_10235; dihydrolipoyl dehydrogenase: AOC36_03650, AOC36_03900; glycine cleavage system T protein (aminomethyltransferase): AOC36_10250; glycine cleavage system H protein: AOC36_10245.

[Reaction sequence 4]
1. L-Serine => O-Acetyl-L-serine. L-Serine + Acetyl-CoA <=> O-Acetyl-L-serine + CoA (R00586, EC 2.3.1.30). Catalysed by serine O-acetyltransferase: AOC36_09840.
2. O-Acetyl-L-serine + Hydrogen sulfide => L-Cysteine. O-Acetyl-L-serine + Hydrogen sulfide <=> L-Cysteine + Acetate (R00897, EC 2.5.1.47). Catalysed by cysteine synthase: AOC36_06040.

[Reaction sequence 5]
1. Acetyl-CoA <=> Acetyl phosphate. Acetyl-CoA + Orthophosphate <=> CoA + Acetyl phosphate (R00230, EC 2.3.1.8). Catalysed by phosphate acetyltransferase: eutD (AOC36_09725).
2. Acetyl phosphate <=> Acetate. ATP + Acetate <=> ADP + Acetyl phosphate (R00315, EC 2.7.2.1). Catalysed by acetate kinase: AOC36_02435, AOC36_04715.

[Reaction sequence 6 (genes listed for only part of it)]
1. beta-D-Glucose 6-phosphate => D-Glucono-1,5-lactone 6-phosphate. Reaction R02736 (AOC36_03435), as in step 1 of reaction sequence 2. Alternatively: Reaction R10907 (AOC36_03435), as in step 1 of reaction sequence 2.
2. D-Glucono-1,5-lactone 6-phosphate => 6-Phospho-D-gluconate. Reaction R02035 (AOC36_09995), as in step 2 of reaction sequence 2.
3. 6-Phospho-D-gluconate => D-Ribulose 5-phosphate. Reaction R01528 (AOC36_03440), as in step 3 of reaction sequence 2. Alternatively: Reaction R10221 (AOC36_03440), as in step 3 of reaction sequence 2.
4. D-Ribulose 5-phosphate <=> D-Xylulose 5-phosphate (R01529, EC 5.1.3.1). Catalysed by ribulose-phosphate 3-epimerase: AOC36_05405.
5. From the product of step 3: D-Ribulose 5-phosphate <=> D-Ribose 5-phosphate. D-Ribose 5-phosphate <=> D-Ribulose 5-phosphate (R01056, EC 5.3.1.6). Catalysed by ribose 5-phosphate isomerase A: AOC36_11320.
6. D-Ribose 5-phosphate + D-Xylulose 5-phosphate <=> Sedoheptulose 7-phosphate + D-Glyceraldehyde 3-phosphate. Sedoheptulose 7-phosphate + D-Glyceraldehyde 3-phosphate <=> D-Ribose 5-phosphate + D-Xylulose 5-phosphate (R01641, EC 2.2.1.1). Catalysed by transketolase: AOC36_08270, AOC36_08275, AOC36_10875.
7. Sedoheptulose 7-phosphate + D-Glyceraldehyde 3-phosphate <=> D-Erythrose 4-phosphate + D-Fructose 6-phosphate. Reaction R08575. No gene is listed for this step.
8. D-Erythrose 4-phosphate + D-Xylulose 5-phosphate <=> D-Fructose 6-phosphate + D-Glyceraldehyde 3-phosphate. D-Fructose 6-phosphate + D-Glyceraldehyde 3-phosphate <=> D-Erythrose 4-phosphate + D-Xylulose 5-phosphate (R01067, EC 2.2.1.1). Catalysed by transketolase: AOC36_08270, AOC36_08275, AOC36_10875.
9. D-Fructose 6-phosphate <=> alpha-D-Glucose 6-phosphate. Reaction R13199 (AOC36_01780), as in step 2 of reaction sequence 1.
10. alpha-D-Glucose 6-phosphate <=> beta-D-Glucose 6-phosphate (R02739, EC 5.3.1.9). Catalysed by glucose-6-phosphate isomerase: AOC36_01780.

[Further reactions]
  Acetyl-CoA => Malonyl-CoA. ATP + Acetyl-CoA + HCO3- <=> ADP + Orthophosphate + Malonyl-CoA (R00742, EC 6.4.1.2). Catalysed by acetyl-CoA carboxylase, biotin carboxylase subunit: AOC36_10540; acetyl-CoA carboxylase carboxyl transferase subunit alpha: AOC36_10530; acetyl-CoA carboxylase carboxyl transferase subunit beta: AOC36_10535; acetyl-CoA carboxylase biotin carboxyl carrier protein: AOC36_10545.
  Fumarate <=> (S)-Malate. (S)-Malate <=> Fumarate + H2O (R01082, EC 4.2.1.2). Catalysed by fumarate hydratase, class II: AOC36_08125.
  Succinyl-CoA => Succinate semialdehyde. Succinyl-CoA + NADPH + H+ <=> Succinate semialdehyde + NADP+ + CoA (R09280, EC 1.2.1.76). Catalysed by succinate-semialdehyde dehydrogenase: AOC36_06545.
  Acetoacetyl-CoA <=> Acetyl-CoA. 2 Acetyl-CoA <=> CoA + Acetoacetyl-CoA (R00238, EC 2.3.1.9). Catalysed by acetyl-CoA C-acetyltransferase: AOC36_02430.
  D-Erythrose 4-phosphate + Glycerone phosphate => Sedoheptulose 1,7-bisphosphate. Sedoheptulose 1,7-bisphosphate <=> Glycerone phosphate + D-Erythrose 4-phosphate (R01829, EC 4.1.2.13). Catalysed by fructose-bisphosphate aldolase, class I: AOC36_05120; fructose-bisphosphate aldolase, class II: AOC36_08290, AOC36_11235.
  Pyruvate => Phosphoenolpyruvate. ATP + Pyruvate + Orthophosphate <=> AMP + Phosphoenolpyruvate + Diphosphate (R00206, EC 2.7.9.1). Catalysed by pyruvate, orthophosphate dikinase: AOC36_03035.
  Glycine => L-Serine. 5,10-Methylenetetrahydrofolate + Glycine + H2O <=> Tetrahydrofolate + L-Serine (R00945, EC 2.1.2.1). Catalysed by glycine hydroxymethyltransferase: glyA (AOC36_11035).
  (S)-Malate <=> Pyruvate. (S)-Malate + NAD+ <=> Pyruvate + CO2 + NADH + H+ (R00214, EC 1.1.1.38). Catalysed by malate dehydrogenase (oxaloacetate-decarboxylating): AOC36_08130.
  Formate + Tetrahydrofolate => 10-Formyltetrahydrofolate. Tetrahydrofolate + Formate + ATP <=> ADP + Orthophosphate + 10-Formyltetrahydrofolate (R00943, EC 6.3.4.3). Catalysed by formate--tetrahydrofolate ligase: AOC36_10135, AOC36_11490.
  10-Formyltetrahydrofolate => 5,10-Methenyltetrahydrofolate. 5,10-Methenyltetrahydrofolate + H2O <=> 10-Formyltetrahydrofolate + H+ (R01655, EC 3.5.4.9). Catalysed by methylenetetrahydrofolate dehydrogenase (NADP+) / methenyltetrahydrofolate cyclohydrolase: AOC36_00140; methenyltetrahydrofolate cyclohydrolase: AOC36_11480.
  5,10-Methenyltetrahydrofolate => 5,10-Methylenetetrahydrofolate. 5,10-Methylenetetrahydrofolate + NADP+ <=> 5,10-Methenyltetrahydrofolate + NADPH (R01220, EC 1.5.1.5). Catalysed by methylenetetrahydrofolate dehydrogenase (NADP+) / methenyltetrahydrofolate cyclohydrolase: AOC36_00140.
  2-Dehydro-3-deoxy-D-gluconate => 2-Dehydro-3-deoxy-6-phospho-D-gluconate. ATP + 2-Dehydro-3-deoxy-D-gluconate <=> ADP + 2-Dehydro-3-deoxy-6-phospho-D-gluconate (R01541, EC 2.7.1.45). Catalysed by 2-dehydro-3-deoxygluconokinase: AOC36_11540.
  Oxaloacetate => Phosphoenolpyruvate. ATP + Oxaloacetate <=> ADP + Phosphoenolpyruvate + CO2 (R00341, EC 4.1.1.49). Catalysed by phosphoenolpyruvate carboxykinase (ATP): AOC36_09155.
  D-Ribose 5-phosphate <=> 5-Phospho-alpha-D-ribose 1-diphosphate. ATP + D-Ribose 5-phosphate <=> AMP + 5-Phospho-alpha-D-ribose 1-diphosphate (R01049, EC 2.7.6.1). Catalysed by ribose-phosphate pyrophosphokinase: AOC36_00210.
  Pyruvate => Acetyl-CoA. Pyruvate + CoA + NAD+ <=> Acetyl-CoA + CO2 + NADH + H+ (R00209, EC 1.2.1.104). Catalysed by pyruvate dehydrogenase E1 component subunit alpha: AOC36_03635, AOC36_03885; pyruvate dehydrogenase E1 component subunit beta: AOC36_03640, AOC36_03890; dihydrolipoyl dehydrogenase: AOC36_03650, AOC36_03900; pyruvate dehydrogenase E2 component (dihydrolipoyllysine-residue acetyltransferase): AOC36_03645, AOC36_03895.
  Succinate semialdehyde <=> 4-Hydroxybutanoic acid. 4-Hydroxybutanoic acid + NAD+ <=> Succinate semialdehyde + NADH + H+ (R01644, EC 1.1.1.61). Catalysed by 4-hydroxybutyrate dehydrogenase: AOC36_08265.
  Crotonoyl-CoA => Butanoyl-CoA. Butanoyl-CoA + NAD+ <=> Crotonoyl-CoA + NADH + H+ (R01171, EC 1.3.1.44). Catalysed by enoyl-[acyl-carrier protein] reductase / trans-2-enoyl-CoA reductase (NAD+): AOC36_10550.
  2-Oxoglutarate => Succinyl-CoA. 2-Oxoglutarate + CoA + NAD+ <=> Succinyl-CoA + CO2 + NADH + H+ (R08549, EC 1.2.1.105). Catalysed by dihydrolipoyl dehydrogenase: AOC36_03650, AOC36_03900.
  alpha-D-Glucose 6-phosphate <=> beta-D-Fructose 6-phosphate (R02740, EC 5.3.1.9). Catalysed by glucose-6-phosphate isomerase: AOC36_01780.
  L-Serine => Ammonia + Pyruvate. L-Serine <=> Pyruvate + Ammonia (R00220, EC 4.3.1.17). Catalysed by L-serine dehydratase: AOC36_02255, AOC36_02260.
  D-Gluconic acid => 6-Phospho-D-gluconate. ATP + D-Gluconic acid <=> ADP + 6-Phospho-D-gluconate (R01737, EC 2.7.1.12). Catalysed by gluconokinase: AOC36_02400.

Name of this pathway: Carbon metabolism - Erysipelothrix larvae
KEGG pathway erl01200
Class: Pathway map

[Modules complete in this genome]
  Cysteine biosynthesis, serine => cysteine (M00021)
  Glycolysis, core module involving three-carbon compounds (M00002)
  PRPP biosynthesis, ribose-5P => PRPP (M00005)
  Pentose phosphate pathway, oxidative phase, glucose-6P => ribulose-5P (M00006)
  Glycolysis (Embden-Meyerhof pathway), glucose => pyruvate (M00001)
  Glycine cleavage system (M00621)
  Phosphate acetyltransferase-acetate kinase pathway, acetyl-CoA => acetate (M00579)
  Pyruvate oxidation, pyruvate => acetyl-CoA (M00307)
